One subsystem of 1208 (emmaatlls/git_repository_emma), a genome-scale metabolic model of an organism or community that the file does not name: 12 reactions and 16 genes.
The model file names no subsystems; reactions are grouped by the subsystem or pathway that their identifiers have in BiGG, VMH, KEGG or MetaCyc, so a group may be only a fragment of its pathway.

1. Acetate kinase, EC 2.7.2.1, 2.7.2.15
   Acetate + ATP ⇌ Acetyl phosphate + ADP  (cytosol)
   Genes: GJPKOK_00933

2. Phosphotransacetylase, EC 2.3.1.8
   Acetyl-CoA + Phosphate ⇌ Acetyl phosphate + CoA  (cytosol)
   Genes: GJPKOK_00929

3. 2-alpha-Hydroxyethylthiamine diphosphate lipoamide
   Hydroxy ethyl Thiamin diphosphate + Lipoamide ⇌ S-Acetyldihydrolipoamide + Thiamine diphosphate  (cytosol)
   Genes: GJPKOK_03136 or GJPKOK_03137

4. Acetyl-CoA synthetase, EC 6.2.1.1
   Acetate + ATP + CoA → Acetyl-CoA + AMP + Diphosphate  (cytosol)
   Genes: GJPKOK_00799 or GJPKOK_03605

5. (S)-Malate:(acceptor) oxidoreductase, EC 1.1.5.4
   FAD + L-Malate → FADH2 + Oxaloacetate  (cytosol)
   Genes: GJPKOK_01725

6. D-lactate dehydrogenase, EC 1.1.1.28
   D-Lactate + NAD+ ⇌ H+ + NADH + Pyruvate  (cytosol)
   Genes: GJPKOK_03216

7. Sodium transport out via ABC system, EC 3.6.3.15, 3.6.3.7
   ATP [cytosol] + H2O [cytosol] + Sodium [cytosol] → ADP [cytosol] + H+ [cytosol] + Sodium [extracellular space] + Phosphate [cytosol]
   Genes: GJPKOK_01670

8. Alcohol dehydrogenase  reverse rxn  acetaldehyde   ethanol, EC 1.1.1.1, 1.1.1.71
   Acetaldehyde + H+ + NADH ⇌ Ethanol + NAD+  (cytosol)
   Genes: GJPKOK_00665 or GJPKOK_02734

9. Alcohol dehydrogenase (ethanol), EC 1.1.1.1, 1.1.1.71
   Ethanol + NAD+ ⇌ Acetaldehyde + H+ + NADH  (cytosol)
   Genes: GJPKOK_03010

10. GLYCS_I
   Reduced glutathione + Methylglyoxal → (R)-S-Lactoylglutathione  (cytosol)
   Genes: GJPKOK_03966

11. GLYCS_II
   H2O + (R)-S-Lactoylglutathione → Reduced glutathione + H+ + L-Lactate  (cytosol)
   Genes: GJPKOK_00530 or GJPKOK_03457

12. L LACD
   2 Ferricytochrome c C42H52FeN8O6S2 + L-Lactate → 2 Ferrocytochrome c C42H53FeN8O6S2 + Pyruvate  (cytosol)
   Genes: GJPKOK_00837

Subsystem: Pyruvate metabolism